SRR9219953.asm1 (Gibbons-Lab/2021_microbiome_course_data): Phosphate and sulfur
Organism: an organism or community that the file does not name
8 reactions and 3 genes.
The model file names no subsystems; reactions are grouped by the subsystem or pathway that their identifiers have in BiGG, VMH, KEGG or MetaCyc, so a group may be only a fragment of its pathway.

- Ethanesulfonate + Flavin mononucleotide reduced C17H21N4O9P + O2 => Acetaldehyde + FMN C17H19N4O9P + H2O + H+ + Sulfite in the cytosol. FMN dependent monooxygenase  ethanesulfonate, encoded by k141_95_609.
- 3 H2O + Hydrogen sulfide + 3 NADP+ <=> 5 H+ + 3 NADPH + Sulfite in the cytosol. Sulfite reductase  NADPH2 (EC 1.8.1.2), encoded by k141_84_125 or k141_84_126.
- Butanesulfonate + Flavin mononucleotide reduced C17H21N4O9P + O2 => Butanal + FMN C17H19N4O9P + H2O + H+ + Sulfite in the cytosol. FMN dependent monooxygenase  butanesulfonate, encoded by k141_95_609.
- Flavin mononucleotide reduced C17H21N4O9P + Hexanesulfonate + O2 => FMN C17H19N4O9P + H2O + H+ + Hexanal + Sulfite in the cytosol. FMN dependent monooxygenase  hexanesulfonate, encoded by k141_95_609.
- Flavin mononucleotide reduced C17H21N4O9P + O2 + Taurine => Aminoacetaldehyde C2H5NO + FMN C17H19N4O9P + H2O + H+ + Sulfite in the cytosol. FMN dependent monooxygenase  taurine, encoded by k141_95_609.
- Flavin mononucleotide reduced C17H21N4O9P + O2 + Sulfoacetate => FMN C17H19N4O9P + Glyoxylate + H2O + H+ + Sulfite in the cytosol. FMN dependent monooxygenase  sulfoacetate, encoded by k141_95_609.
- Flavin mononucleotide reduced C17H21N4O9P + Isethionate + O2 => FMN C17H19N4O9P + Glycolaldehyde + H2O + H+ + Sulfite in the cytosol. FMN dependent monooxygenase  isethionate, encoded by k141_95_609.
- Flavin mononucleotide reduced C17H21N4O9P + Methanesulfonate + O2 => Formaldehyde + FMN C17H19N4O9P + H2O + H+ + Sulfite in the cytosol. FmnRD dependent monooxygenase  methanesulfonate, encoded by k141_95_609.

Genes: k141_95_609, k141_84_125, k141_84_126